One subsystem of Latilactobacillus_curvatus_ELA214061_testmultiplegenomes (TheMEMOLab/SalmonMicrobialGenomeAtlas_SMGA), a genome-scale metabolic model of Latilactobacillus curvatus: 13 reactions and 9 genes.

1. dihydrofolate synthase, EC 6.3.2.12, 6.3.2.17
   ATP + Dihydropteroate + L-glutamate -> ADP + 7,8-Dihydrofolate + H+ + phosphate  (cytosol)
   Genes: Latilactobacillus_curvatus_ELA214061__testmultiplegenomes.RAST.CDS.1183 and Latilactobacillus_curvatus_ELA214061__testmultiplegenomes.RAST.CDS.1183

2. dihydrofolate reductase
   7,8-Dihydrofolate + NADP+ <-> Folate + NADPH  (cytosol)
   Genes: Latilactobacillus_curvatus_ELA214061__testmultiplegenomes.RAST.CDS.663

3. Dihydrofolate Reductase, EC 1.5.1.3
   7,8-Dihydrofolate + H+ + NADPH <-> NADP+ + 5,6,7,8-Tetrahydrofolate  (cytosol)
   Genes: Latilactobacillus_curvatus_ELA214061__testmultiplegenomes.RAST.CDS.663

4. Formate-Tetrahydrofolate Ligase
   ATP + Formate + 5,6,7,8-Tetrahydrofolate -> 10-Formyltetrahydrofolate + ADP + phosphate  (cytosol)
   Genes: Latilactobacillus_curvatus_ELA214061__testmultiplegenomes.RAST.CDS.717

5. Folylpolyglutamate Synthetase (10Fthf)
   10-Formyltetrahydrofolate + ATP + 4 L-glutamate -> 10-formyltetrahydrofolate-[Glu](5) + ADP + 3 H2O + H+ + phosphate  (cytosol)
   Genes: Latilactobacillus_curvatus_ELA214061__testmultiplegenomes.RAST.CDS.1183 and Latilactobacillus_curvatus_ELA214061__testmultiplegenomes.RAST.CDS.1183

6. Methenyltetrahydrofolate Cyclohydrolase, EC 1.5.1.15, 3.5.4.9
   H2O + 5,10-Methenyltetrahydrofolate <-> 10-Formyltetrahydrofolate + H+  (cytosol)
   Genes: Latilactobacillus_curvatus_ELA214061__testmultiplegenomes.RAST.CDS.154

7. rxn03005
   N2-Formyl-N1-(5-phospho-D-ribosyl)glycinamide + 2 H+ + 5,6,7,8-Tetrahydrofolate <-> N1-(5-Phospho-D-ribosyl)glycinamide + H2O + 5,10-Methenyltetrahydrofolate  (cytosol)
   Genes: Latilactobacillus_curvatus_ELA214061__testmultiplegenomes.RAST.CDS.166

8. aminomethyltransferase
   5-formyltetrahydrofolate(2-) + H+ <-> H2O + 5,10-Methenyltetrahydrofolate  (cytosol)
   Genes: Latilactobacillus_curvatus_ELA214061__testmultiplegenomes.RAST.CDS.354

9. Methylenetetrahydrofolate Dehydrogenase (NADP), EC 1.5.1.5
   5,10-Methylenetetrahydrofolate + NADP+ <-> 5,10-Methenyltetrahydrofolate + NADPH  (cytosol)
   Genes: Latilactobacillus_curvatus_ELA214061__testmultiplegenomes.RAST.CDS.154

10. 5-Formethyltetrahydrofolate Cyclo-Ligase, EC 6.3.3.2
   5-formyltetrahydrofolate(2-) + ATP -> ADP + 5,10-Methenyltetrahydrofolate + phosphate  (cytosol)
   Genes: Latilactobacillus_curvatus_ELA214061__testmultiplegenomes.RAST.CDS.575

11. 2-Amino-4-Hydroxy-6- (Erythro-1, 2, 3-Trihydroxypropyl) Dihydropteridine Triphosphate 7, 8-8, 9-Dihydrolase, EC 3.5.4.16
   7,8-dihydroneopterin 3-triphosphate(4-) + H2O -> 2,5-Diamino-6-(5-triphosphoryl-3,4-trihydroxy-2-oxopentyl)- amino-4-oxopyrimidine  (cytosol)
   Genes: Latilactobacillus_curvatus_ELA214061__testmultiplegenomes.RAST.CDS.1868

12. GTP 7, 8-8, 9-Dihydrolase, EC 3.5.4.16
   2,5-Diaminopyrimidine nucleoside triphosphate -> 2,5-Diamino-6-(5-triphosphoryl-3,4-trihydroxy-2-oxopentyl)- amino-4-oxopyrimidine  (cytosol)
   Genes: Latilactobacillus_curvatus_ELA214061__testmultiplegenomes.RAST.CDS.404

13. 5-Methyltetrahydrofolate:NAD+ Oxidoreductase / Ec:1.5.1.20
   5-Methyltetrahydrofolate + NAD+ <-> 2 H+ + 5,10-Methylenetetrahydrofolate + NADH  (cytosol)

Genes: Latilactobacillus_curvatus_ELA214061__testmultiplegenomes.RAST.CDS.663, Latilactobacillus_curvatus_ELA214061__testmultiplegenomes.RAST.CDS.1183, Latilactobacillus_curvatus_ELA214061__testmultiplegenomes.RAST.CDS.354, Latilactobacillus_curvatus_ELA214061__testmultiplegenomes.RAST.CDS.575, Latilactobacillus_curvatus_ELA214061__testmultiplegenomes.RAST.CDS.717, Latilactobacillus_curvatus_ELA214061__testmultiplegenomes.RAST.CDS.154, Latilactobacillus_curvatus_ELA214061__testmultiplegenomes.RAST.CDS.166, Latilactobacillus_curvatus_ELA214061__testmultiplegenomes.RAST.CDS.1868, Latilactobacillus_curvatus_ELA214061__testmultiplegenomes.RAST.CDS.404

Subsystem: Folate metabolism